A KEGG organism pathway
Organism: Serratia sp. B1 (Prokaryotes > Bacteria > Enterobacteria > Serratia)
Derived from the reference map by orthology, which does not show that the pathway is active here.
Only part of this genome's gene assignments is listed here.

Reactions:
  7-Methyl-3-oxo-6-octenoyl-CoA => 5-Methylhex-4-enoyl-CoA. 7-Methyl-3-oxo-6-octenoyl-CoA + CoA <=> 5-Methylhex-4-enoyl-CoA + Acetyl-CoA (R08091, EC 2.3.1.16). Catalysed by acetyl-CoA acyltransferase: fadA (QEP77_21915).
  (2E)-5-Methylhexa-2,4-dienoyl-CoA => 3-Hydroxy-5-methylhex-4-enoyl-CoA. (2E)-5-Methylhexa-2,4-dienoyl-CoA + H2O <=> 3-Hydroxy-5-methylhex-4-enoyl-CoA (R08093, EC 4.2.1.17). Catalysed by 3-hydroxyacyl-CoA dehydrogenase / enoyl-CoA hydratase / 3-hydroxybutyryl-CoA epimerase / enoyl-CoA isomerase: fadB (QEP77_21910).
  3-Hydroxy-5-methylhex-4-enoyl-CoA => 5-Methyl-3-oxo-4-hexenoyl-CoA. 3-Hydroxy-5-methylhex-4-enoyl-CoA + NAD+ <=> 5-Methyl-3-oxo-4-hexenoyl-CoA + NADH + H+ (R08094, EC 1.1.1.35). Catalysed by 3-hydroxyacyl-CoA dehydrogenase / enoyl-CoA hydratase / 3-hydroxybutyryl-CoA epimerase / enoyl-CoA isomerase: fadB.
  5-Methyl-3-oxo-4-hexenoyl-CoA => 3-Methylcrotonyl-CoA. 5-Methyl-3-oxo-4-hexenoyl-CoA + CoA <=> 3-Methylcrotonyl-CoA + Acetyl-CoA (R08095, EC 2.3.1.16). Catalysed by acetyl-CoA acyltransferase: fadA.
  cis-2-Methyl-5-isopropylhexa-2,5-dienoyl-CoA => 3-Hydroxy-2,6-dimethyl-5-methylene-heptanoyl-CoA. cis-2-Methyl-5-isopropylhexa-2,5-dienoyl-CoA + H2O <=> 3-Hydroxy-2,6-dimethyl-5-methylene-heptanoyl-CoA (R06411, EC 4.2.1.17). Catalysed by 3-hydroxyacyl-CoA dehydrogenase / enoyl-CoA hydratase / 3-hydroxybutyryl-CoA epimerase / enoyl-CoA isomerase: fadB.
  trans-2-Methyl-5-isopropylhexa-2,5-dienoyl-CoA => 3-Hydroxy-2,6-dimethyl-5-methylene-heptanoyl-CoA. trans-2-Methyl-5-isopropylhexa-2,5-dienoyl-CoA + H2O <=> 3-Hydroxy-2,6-dimethyl-5-methylene-heptanoyl-CoA (R06412, EC 4.2.1.17). Catalysed by 3-hydroxyacyl-CoA dehydrogenase / enoyl-CoA hydratase / 3-hydroxybutyryl-CoA epimerase / enoyl-CoA isomerase: fadB.

This pathway is Pinene, camphor and geraniol degradation - Serratia sp. B1.
KEGG pathway serb00907
Class: Metabolism > Metabolism of terpenoids and polyketides
